Pathway: Nucleotide metabolism - Bifidobacterium breve JCM 7019
KEGG pathway bbrc01232
Organism: Bifidobacterium breve JCM 7019 (Prokaryotes > Bacteria > Actinomycetota > Bifidobacterium)
Projected from a reference pathway through KEGG orthologs, so not all of it need apply to this organism.
Class: Pathway map

[Guanine ribonucleotide biosynthesis, IMP => GDP,GTP (module M00050, partly present)]
Step 1: IMP => Xanthosine 5'-phosphate. IMP + NAD+ + H2O <=> Xanthosine 5'-phosphate + NADH + H+ (R01130, EC 1.1.1.205). Catalysed by IMP dehydrogenase: B7019_1174, B7019_1667.
Step 2: Xanthosine 5'-phosphate => GMP. ATP + Xanthosine 5'-phosphate + Ammonia <=> AMP + Diphosphate + GMP (R01230, EC 6.3.5.2). Catalysed by GMP synthase (glutamine-hydrolysing): B7019_0351, B7019_0758. Alternatively: ATP + Xanthosine 5'-phosphate + L-Glutamine + H2O <=> AMP + Diphosphate + GMP + L-Glutamate (R01231, EC 6.3.5.2). Catalysed by GMP synthase (glutamine-hydrolysing): B7019_0351, B7019_0758.
Step 3: GMP <=> GDP. ATP + GMP <=> ADP + GDP (R00332, EC 2.7.4.8). Catalysed by guanylate kinase: B7019_0607.
Step 4: GDP <=> GTP. Reaction R00330. No gene is listed for this step.

[Deoxyribonucleotide biosynthesis, ADP/GDP/CDP/UDP => dATP/dGTP/dCTP/dUTP (module M00053, partly present)]
Step 1: ADP => dADP. dADP + Thioredoxin disulfide + H2O <=> Thioredoxin + ADP (R02017, EC 1.17.4.1). Catalysed by ribonucleoside-diphosphate reductase alpha chain: B7019_2085; ribonucleoside-diphosphate reductase beta chain: B7019_2083.
Step 2: dADP <=> dATP. Reaction R01137. No gene is listed for this step.
Step 3: New starting compound: GDP => dGDP. dGDP + Thioredoxin disulfide + H2O <=> GDP + Thioredoxin (R02019, EC 1.17.4.1). Catalysed by ribonucleoside-diphosphate reductase alpha chain: B7019_2085; ribonucleoside-diphosphate reductase beta chain: B7019_2083.
Step 4: dGDP <=> dGTP. Reaction R01857. No gene is listed for this step.
Step 5: New starting compound: CDP => dCDP. dCDP + Thioredoxin disulfide + H2O <=> Thioredoxin + CDP (R02024, EC 1.17.4.1). Catalysed by ribonucleoside-diphosphate reductase alpha chain: B7019_2085; ribonucleoside-diphosphate reductase beta chain: B7019_2083.
Step 6: dCDP <=> dCTP. Reaction R02326. No gene is listed for this step.
Step 7: New starting compound: UDP <=> dUDP. dUDP + Thioredoxin disulfide + H2O <=> Thioredoxin + UDP (R02018, EC 1.17.4.1). Catalysed by ribonucleoside-diphosphate reductase alpha chain: B7019_2085; ribonucleoside-diphosphate reductase beta chain: B7019_2083.
Step 8: dUDP <=> dUTP. Reaction R02331. No gene is listed for this step.

[Pyrimidine deoxyribonucleotide biosynthesis, UDP => dTTP (module M00938, partly present)]
Step 1: UDP <=> dUDP. Reaction R02018 (B7019_2085, B7019_2083), as in step 7 of module M00053.
Step 2: dUDP <=> dUTP. Reaction R02331. No gene is listed for this step.
Step 3: dUTP => dUMP. dUTP + H2O <=> dUMP + Diphosphate (R02100, EC 3.6.1.23). Catalysed by dUTP diphosphatase: B7019_1255.
Step 4: dUMP => dTMP. dUMP + 5,10-Methylenetetrahydrofolate <=> Dihydrofolate + dTMP (R02101, EC 2.1.1.45). Catalysed by thymidylate synthase: B7019_1733.
Step 5: dTMP => dTDP. ATP + dTMP <=> ADP + dTDP (R02094, EC 2.7.4.9). Catalysed by dTMP kinase: B7019_0172.
Step 6: dTDP <=> dTTP. Reaction R02093. No gene is listed for this step.

[Adenine ribonucleotide biosynthesis, IMP => ADP,ATP (module M00049, partly present)]
Step 1: IMP => N6-(1,2-Dicarboxyethyl)-AMP. GTP + IMP + L-Aspartate <=> GDP + Orthophosphate + N6-(1,2-Dicarboxyethyl)-AMP (R01135, EC 6.3.4.4). Catalysed by adenylosuccinate synthase: B7019_0092.
Step 2: N6-(1,2-Dicarboxyethyl)-AMP => AMP. N6-(1,2-Dicarboxyethyl)-AMP <=> Fumarate + AMP (R01083, EC 4.3.2.2). Catalysed by adenylosuccinate lyase: B7019_1565.
Step 3: AMP <=> ADP. ATP + AMP <=> 2 ADP (R00127, EC 2.7.4.3). Catalysed by adenylate kinase: B7019_1789.
Step 4: ADP <=> ATP. Reaction R00331. No gene is listed for this step.

[Pyrimidine ribonucleotide biosynthesis, UMP => UDP/UTP,CDP/CTP (module M00052, partly present)]
Step 1: UMP <=> UDP. ATP + UMP <=> ADP + UDP (R00158, EC 2.7.4.22). Catalysed by uridylate kinase: B7019_1168.
Step 2: UDP <=> UTP. Reaction R00156. No gene is listed for this step.
Step 3: UTP => CTP. ATP + UTP + Ammonia <=> ADP + Orthophosphate + CTP (R00571, EC 6.3.4.2). Catalysed by CTP synthase: B7019_0888. Alternatively: ATP + UTP + L-Glutamine + H2O <=> ADP + Orthophosphate + CTP + L-Glutamate (R00573, EC 6.3.4.2). Catalysed by CTP synthase: B7019_0888.
Step 4: CTP <=> CDP. Reaction R00570. No gene is listed for this step.

[Further reactions]
  Adenosine => Inosine. Adenosine + H2O <=> Inosine + Ammonia (R01560, EC 3.5.4.4). Catalysed by purine-nucleoside/S-methyl-5'-thioadenosine phosphorylase / adenosine deaminase: B7019_1871.
  Inosine <=> Hypoxanthine. Inosine + Orthophosphate <=> Hypoxanthine + alpha-D-Ribose 1-phosphate (R01863, EC 2.4.2.1). Catalysed by purine-nucleoside/S-methyl-5'-thioadenosine phosphorylase / adenosine deaminase: B7019_1871.
  Guanosine <=> Guanine. Guanosine + Orthophosphate <=> Guanine + alpha-D-Ribose 1-phosphate (R02147, EC 2.4.2.1). Catalysed by purine-nucleoside/S-methyl-5'-thioadenosine phosphorylase / adenosine deaminase: B7019_1871.
  Adenine <=> AMP. AMP + Diphosphate <=> Adenine + 5-Phospho-alpha-D-ribose 1-diphosphate (R00190, EC 2.4.2.7). Catalysed by adenine phosphoribosyltransferase: B7019_1091.
  Hypoxanthine => IMP. IMP + Diphosphate <=> Hypoxanthine + 5-Phospho-alpha-D-ribose 1-diphosphate (R01132, EC 2.4.2.8). Catalysed by hypoxanthine phosphoribosyltransferase: B7019_1693.
  dGTP => Deoxyguanosine. dGTP + H2O <=> Deoxyguanosine + Triphosphate (R01856, EC 3.1.5.1). Catalysed by dGTPase: B7019_0505.
  Guanine => GMP. GMP + Diphosphate <=> Guanine + 5-Phospho-alpha-D-ribose 1-diphosphate (R01229, EC 2.4.2.22, 2.4.2.8). Catalysed by hypoxanthine phosphoribosyltransferase: B7019_1693; xanthine phosphoribosyltransferase: B7019_0866.
  dGMP <=> dGDP. ATP + dGMP <=> ADP + dGDP (R02090, EC 2.7.4.8). Catalysed by guanylate kinase: B7019_0607.
  Cytosine => Uracil. Cytosine + H2O <=> Uracil + Ammonia (R00974, EC 3.5.4.1). Catalysed by cytosine/creatinine deaminase: B7019_1544.
  Uracil => UMP. UMP + Diphosphate <=> Uracil + 5-Phospho-alpha-D-ribose 1-diphosphate (R00966, EC 2.4.2.9). Catalysed by uracil phosphoribosyltransferase: B7019_1945.
  Cytidine => Uridine. Cytidine + H2O <=> Uridine + Ammonia (R01878, EC 3.5.4.5). Catalysed by cytidine deaminase: B7019_0873.
  dUMP => dUDP. ATP + dUMP <=> ADP + dUDP (R02098, EC 2.7.4.9). Catalysed by dTMP kinase: B7019_0172.
  Deoxycytidine => Deoxyuridine. Deoxycytidine + H2O <=> Deoxyuridine + Ammonia (R02485, EC 3.5.4.5). Catalysed by cytidine deaminase: B7019_0873.
  dCTP => dUTP. dCTP + H2O <=> dUTP + Ammonia (R02325, EC 3.5.4.13). Catalysed by dCTP deaminase: B7019_2066.
  dTTP => dTMP. dTTP + H2O <=> dTMP + Diphosphate (R11323, EC 3.6.1.-). Catalysed by nucleoside triphosphate pyrophosphatase: B7019_1916.
  Adenosine <=> Adenine. Adenosine + Orthophosphate <=> Adenine + alpha-D-Ribose 1-phosphate (R01561, EC 2.4.2.1). Catalysed by purine-nucleoside/S-methyl-5'-thioadenosine phosphorylase / adenosine deaminase: B7019_1871.
  Xanthine => Xanthosine 5'-phosphate. Xanthosine 5'-phosphate + Diphosphate <=> Xanthine + 5-Phospho-alpha-D-ribose 1-diphosphate (R02142, EC 2.4.2.22, 2.4.2.8). Catalysed by hypoxanthine phosphoribosyltransferase: B7019_1693; xanthine phosphoribosyltransferase: B7019_0866.
  ATP => dATP. ATP + Formate <=> dATP + CO2 + H2O (R11634, EC 1.1.98.6). Catalysed by ribonucleoside-triphosphate reductase (formate): B7019_1642.
  GTP => dGTP. GTP + Formate <=> dGTP + CO2 + H2O (R11633, EC 1.1.98.6). Catalysed by ribonucleoside-triphosphate reductase (formate): B7019_1642.
  UTP => UMP. UTP + H2O <=> UMP + Diphosphate (R00662, EC 3.6.1.-). Catalysed by nucleoside triphosphate pyrophosphatase: B7019_1916.
  UTP => dUTP. UTP + Formate <=> dUTP + CO2 + H2O (R11635, EC 1.1.98.6). Catalysed by ribonucleoside-triphosphate reductase (formate): B7019_1642.
  CTP => CMP. CTP + H2O <=> CMP + Diphosphate (R00515, EC 3.6.1.-). Catalysed by nucleoside triphosphate pyrophosphatase: B7019_1916.
  CTP => dCTP. CTP + Formate <=> dCTP + CO2 + H2O (R11636, EC 1.1.98.6). Catalysed by ribonucleoside-triphosphate reductase (formate): B7019_1642.
  XTP => Xanthosine 5'-phosphate. XTP + H2O <=> Xanthosine 5'-phosphate + Diphosphate (R02720, EC 3.6.1.66). Catalysed by XTP/dITP diphosphohydrolase: B7019_0368.
  dITP => 2'-Deoxyinosine 5'-phosphate. dITP + H2O <=> 2'-Deoxyinosine 5'-phosphate + Diphosphate (R03531, EC 3.6.1.66). Catalysed by XTP/dITP diphosphohydrolase: B7019_0368.
  dAMP <=> dADP. ATP + dAMP <=> ADP + dADP (R01547, EC 2.7.4.3). Catalysed by adenylate kinase: B7019_1789.
